Arginine biosynthesis in Saccharomyces cerevisiae S288C
Subsystem of The Consensus Genome-Scale Metabolic Model of Yeast (hongzhonglu/digital_cell_course), a genome-scale metabolic model of Saccharomyces cerevisiae S288C. It holds 9 reactions and 7 genes.

1. ornithine carbamoyltransferase, EC 2.1.3.3
   carbamoyl phosphate + ornithine => H+ + L-citrulline + phosphate  (cytoplasm)
   Genes: ARG3

2. argininosuccinate synthase, EC 6.3.4.5
   ATP + L-aspartate + L-citrulline <=> (N(omega)-L-arginino)succinic acid + AMP + diphosphate + H+  (cytoplasm)
   Genes: ARG1
   Evidence: PMID 35347
   Note: MetaNetX ID curated (PR #220)

3. argininosuccinate lyase, EC 4.3.2.1
   (N(omega)-L-arginino)succinic acid <=> fumarate + L-arginine  (cytoplasm)
   Genes: ARG4
   Note: MetaNetX ID curated (PR #220)

4. urea carboxylase, EC 3.5.1.54, 6.3.4.6
   ATP + bicarbonate + urea => ADP + H+ + phosphate + urea-1-carboxylic acid  (cytoplasm)
   Genes: DUR12

5. allophanate hydrolase, EC 3.5.1.54, 6.3.4.6
   3 H+ + H2O + urea-1-carboxylic acid => 2 ammonium + 2 CO2  (cytoplasm)
   Genes: DUR12

6. acetylglutamate kinase, EC 1.2.1.38, 2.7.2.8
   ATP + N-acetyl-L-glutamate => ADP + N-acetyl-L-gamma-glutamyl phosphate  (mitochondrion)
   Genes: ARG56

7. N-acetyl-g-glutamyl-phosphate reductase, EC 1.2.1.38, 2.7.2.8
   H+ + N-acetyl-L-gamma-glutamyl phosphate + NADPH => 2-acetamido-5-oxopentanoate + NADP(+) + phosphate  (mitochondrion)
   Genes: ARG56

8. acteylornithine transaminase, EC 2.6.1.11
   2-acetamido-5-oxopentanoate + L-glutamate => 2-oxoglutarate + N(2)-acetyl-L-ornithine  (mitochondrion)
   Genes: ARG8

9. ornithine transacetylase, EC 2.3.1.1, 2.3.1.35
   L-glutamate + N(2)-acetyl-L-ornithine => N-acetyl-L-glutamate + ornithine  (mitochondrion)
   Genes: ARG7